One subsystem of AGORA2 Helicobacter pylori F57, a genome-scale metabolic model of Helicobacter pylori F57, version 2.01: 3 reactions and 4 genes.
Reactions are grouped by the subsystem they have in other AGORA2 strains.

1. Aminobutyraldehyde Dehydrogenase, EC 1.2.1.-, 1.2.1.19, 1.2.1.3
   4-Aminobutanal + Water + Nicotinamide adenine dinucleotide -> 4-Aminobutanoate + 2 proton + Nicotinamide adenine dinucleotide - reduced  (cytoplasm)
   Genes: HPF57_RS05885 or WP_000860907.1
   Rhea 19108; KEGG R02549; MetaNetX MNXR95191

2. Aspartate 1-Decarboxylase, EC 4.1.1.11, 4.1.1.15
   L-aspartate + proton -> beta-alanine + Carbon dioxide  (cytoplasm)
   Genes: 866346.4.1401.peg
   Rhea 19500; KEGG R00489; MetaNetX MNXR96077

3. beta-Alanyl-N(pai)-methyl-L-histidine hydrolase
   Anserine + Water <-> 3-Methylhistidine + beta-alanine  (cytoplasm)
   Genes: HPF57_RS02320

Subsystem: Beta-alanine metabolism